AGORA2 Escherichia coli KTE102: Bile acid metabolism
Organism: Escherichia coli KTE102
6 reactions and 2 genes.

1. 7-alpha-hydroxysteroid dehydrogenase (7AHSDH)
   Cholate + NAD+ <=> 3alpha,12alpha-Dihydroxy-7-oxo-5beta-cholanate + H+ + NADH  (cytosol)

2. 7-alpha hydroxysteroid dehydrogenase, NAD+ dependent, cholate specific, periplasmatic (7AHSDHepp)
   Cholate [periplasm] + NAD+ [cytosol] <=> 3alpha,12alpha-Dihydroxy-7-oxo-5beta-cholanate [periplasm] + H+ [cytosol] + NADH [cytosol]

3. 7-alpha hydroxysteroid dehydrogenase, NAD+ dependent, chenodeoxycholate specific, periplasmatic (CDCA7aHSDHepp)
   chenodeoxycholate [periplasm] + NAD+ [cytosol] <=> 7-Dehydrochenodeoxycholate [periplasm] + H+ [cytosol] + NADH [cytosol]

4. Glycodeoxycholate hydrolysis by bile salt hydrolase (EC 3.5.1.24), periplasmatic (GDCABSHepp)
   Glycodeoxycholic Acid + H2O => deoxycholic acid + Glycine + H+  (periplasm)

5. rxn03289 (HC01459OR)
   3alpha,7alpha,12alpha,24-Tetrahydroxy-5beta-cholestanoyl-CoA + NAD+ <=> 3alpha,7alpha,12alpha-trihydroxy-24-oxo-5beta-cholestan-26-oyl-CoA(4-) + H+ + NADH  (cytosol)
   Genes: A1WO_RS19025 or A1WO_RS04495

6. Taurodeoxycholate hydrolysis by bile salt hydrolase (EC 3.5.1.24), periplasmatic (TDCABSHepp)
   H2O + Taurodeoxycholic acid => deoxycholic acid + Taurine  (periplasm)

Genes: A1WO_RS19025, A1WO_RS04495